Paenibacillus Central Carbon Metabolism (QTB-HHU/Paenibacillus): pentose phosphate pathway (partial)
Organism: an organism or community that the file does not name
3 reactions and 2 genes.
The model file names no subsystems; reactions are grouped by the subsystem or pathway that their identifiers have in BiGG, VMH, KEGG or MetaCyc, so a group may be only a fragment of its pathway.

1. D-Ribulose-5-phosphate 3-epimerase (RIBULP3EPIM-RXN)
   D-ribulose 5-phosphate ⇌ D-xylulose 5-phosphate  (STD)
   Genes: WP_016822345.1

2. 1TRANSKETO-RXN (_1TRANSKETO-RXN)
   D-sedoheptulose 7-phosphate + D-glyceraldehyde 3-phosphate ⇌ D-xylulose 5-phosphate + ribose-5-phosphate  (STD)
   Genes: WP_017427246.1

3. D-Fructose 6-phosphate:D-glyceraldehyde-3-phosphate glycolaldehyde transferase (_2TRANSKETO-RXN)
   D-xylulose 5-phosphate + D-erythrose 4-phosphate ⇌ D-fructose 6-phosphate + D-glyceraldehyde 3-phosphate  (STD)
   Genes: WP_017427246.1